One subsystem of Lactobacillus crispatus MV-3A-US (Tjmoutinho/Lactobacillus), a genome-scale metabolic model of Lactobacillus crispatus: 3 reactions and 5 genes.
The model file names no subsystems; reactions are grouped by the subsystem or pathway that their identifiers have in BiGG, VMH, KEGG or MetaCyc, so a group may be only a fragment of its pathway.

- NAD + trans-3-Chloro-2-propene-1-ol <-> NADH + H+ + 3-Chloroallyl aldehyde in the cytosol. trans-3-Chloro-2-propene-1-ol:NAD+ oxidoreductase (EC 1.1.1.1), encoded by 575597_._3_._peg_._1276 or 575597_._3_._peg_._1277 or 575597_._3_._peg_._33 or 575597_._3_._peg_._51.
- NAD + cis-3-Chloro-2-propene-1-ol <-> NADH + H+ + cis-3-Chloroallyl aldehyde in the cytosol. cis-3-Chloro-2-propene-1-ol:NAD+ oxidoreductase (EC 1.1.1.1), encoded by 575597_._3_._peg_._1276 or 575597_._3_._peg_._1277 or 575597_._3_._peg_._33 or 575597_._3_._peg_._51.
- H2O + Dichloromethane <-> Formaldehyde + 2 H+ + 2 Cl- in the cytosol. dichloromethane chloride-lyase (adding H2O; chloride-hydrolysing; formaldehyde-forming) (EC 4.5.1.3), encoded by 575597_._3_._peg_._1379.

Genes: 575597_._3_._peg_._1276, 575597_._3_._peg_._1277, 575597_._3_._peg_._33, 575597_._3_._peg_._51, 575597_._3_._peg_._1379

Subsystem: Chloroalkane and chloroalkene degradation